Benzoate degradation in Sulfolobus islandicus (strain M.16.27)
Subsystem of Path2Models BMID000000141054, a genome-scale metabolic model of Sulfolobus islandicus (strain M.16.27). It holds 6 reactions and 25 genes.
The model assigns no subsystems; reactions are grouped by the KEGG pathway of their KEGG reaction, so a group may be only a fragment of its pathway. Arrows are two-way because the pipeline did not curate directions.

reaction | equation | compartment | EC | gene rule | PMID
Acetyl-CoA:acetyl-CoA C-acetyltransferase | CoA + acetoacetyl-CoA(4-) <-> 2 acetyl-CoA(4-) | intracellular | 2.3.1.16, 2.3.1.9 | M1627_RS00860 or M1627_RS01420 or M1627_RS03370 or M1627_RS03375 or M1627_RS04055 or M1627_RS12630 or M1627_RS13775 | -
acetaldehyde:NAD+ oxidoreductase (CoA-acetylating) | H(+) + NADH(2-) + acetyl-CoA(4-) <-> CoA + acetaldehyde + NAD(+) | intracellular | 1.2.1.10 | MetaCyc_GH3D_422_MONOMER or MetaCyc_GH3D_1147_MONOMER or MetaCyc_GH3D_2338_MONOMER or MetaCyc_GH3D_2423_MONOMER | -
4-Carboxymuconolactone carboxy-lyase | H(+) + 2-(carboxylatomethyl)-5-oxo-2,5-dihydro-2-furoate(2-) <-> CO(2) + 5-oxo-4,5-dihydro-2-furylacetate | intracellular | 4.1.1.44 | M1627_RS12600 or MetaCyc_GH3D_2605_MONOMER | -
5-oxo-2,5-dihydrofuran-2-acetate delta3-delat2-isomerase | 5-oxo-2,5-dihydro-2-furylacetate <-> 5-oxo-4,5-dihydro-2-furylacetate | intracellular | 5.3.3.4 | MetaCyc_GH3D_2620_MONOMER | -
(S)-3-Hydroxybutanoyl-CoA:NADP+ oxidoreductase | H(+) + acetoacetyl-CoA(4-) + NADPH <-> (S)-3-hydroxybutanoyl-CoA(4-) + NADP(+) | intracellular | 1.1.1.157, 1.1.1.35 | M1627_RS12265 or M1627_RS12640 or M1627_RS01495 | -
(S)-3-Hydroxybutanoyl-CoA hydro-lyase | H2O + crotonoyl-CoA(4-) <-> (S)-3-hydroxybutanoyl-CoA(4-) | intracellular | 4.2.1.-, 4.2.1.116, 4.2.1.17, 4.2.1.55 | M1627_RS01495 or MetaCyc_GH3D_417_MONOMER or MetaCyc_GH3D_912_MONOMER or MetaCyc_GH3D_927_MONOMER or MetaCyc_GH3D_942_MONOMER or MetaCyc_GH3D_1656_MONOMER or MetaCyc_GH3D_2240_MONOMER or MetaCyc_GH3D_2848_MONOMER or MetaCyc_GH3D_2849_MONOMER | -